Metabolic pathways - Ahaetulla prasina (Asian vine snake) (part 14 of 14)
KEGG pathway apri01100
Organism: Ahaetulla prasina (Asian vine snake) (Eukaryotes > Animals > Reptiles > Squamata)
Genes are placed on KEGG's reference pathway by orthology. The organism may not use every step.

Further reactions
* 1-(1-Alkenyl)-sn-glycero-3-phosphoethanolamine <=> O-1-Alk-1-enyl-2-acyl-sn-glycero-3-phosphoethanolamine. O-1-Alk-1-enyl-2-acyl-sn-glycero-3-phosphoethanolamine + H2O <=> 1-(1-Alkenyl)-sn-glycero-3-phosphoethanolamine + Carboxylate (R07379, EC 3.1.1.4). Catalysed by secretory phospholipase A2: PLA2G3, PLA2G1B, 131186925, 131187196, 131187246, 131187248, PROCA1, PLA2G12B, PLA2G12A; phospholipase B1, membrane-associated: PLB1; cytosolic phospholipase A2: PLA2G4F, 131187593, 131187594, 131187595, 131187597, 131187598, 131187600, 131187646, 131187654, 131187661, PLA2G4A; HRAS-like suppressor 3: 131186572, 131186602, 131186684, 131201985.
* 1-(1-Alkenyl)-sn-glycero-3-phosphoethanolamine <=> 1-(1-Alkenyl)-sn-glycerol. 1-(1-Alkenyl)-sn-glycero-3-phosphoethanolamine + H2O <=> 1-(1-Alkenyl)-sn-glycerol + Ethanolamine phosphate (R07380, EC 3.1.4.-). Catalysed by ectonucleotide pyrophosphatase/phosphodiesterase family member 6: ENPP6 (131202997).
* 1-(1-Alkenyl)-sn-glycero-3-phosphoethanolamine <=> 1-(1-Alkenyl)-sn-glycero-3-phosphate. 1-(1-Alkenyl)-sn-glycero-3-phosphoethanolamine + H2O <=> 1-(1-Alkenyl)-sn-glycero-3-phosphate + Ethanolamine (R07388, EC 3.1.4.39). Catalysed by ectonucleotide pyrophosphatase/phosphodiesterase family member 2: ENPP2 (131194922); lysophospholipase D: GDPD1 (131188663), GDPD3 (131198666).
* 4-Fluoromuconolactone <=> 2-Maleylacetate. 4-Fluoromuconolactone + H2O <=> 2-Maleylacetate + Hydrofluoric acid (R08121, EC 3.1.1.45). Catalysed by carboxymethylenebutenolidase: 131194979, 131195399.
* 9-cis-Retinol <=> 9-cis-Retinal. 9-cis-Retinol + NAD+ <=> 9-cis-Retinal + NADH + H+ (R08382, EC 1.1.1.315). Catalysed by 11-cis-retinol dehydrogenase / 3alpha-hydroxysteroid dehydrogenase: RDH5.
* 9-cis-Retinal <=> 9-cis-Retinoic acid. 9-cis-Retinal + Oxygen + H2O <=> 9-cis-Retinoic acid + Hydrogen peroxide (R08384, EC 1.2.3.1). Catalysed by aldehyde oxidase: AOX1.
* 9-cis-Retinal <=> 9-cis-Retinoic acid. 9-cis-Retinal + NAD+ + H2O <=> 9-cis-Retinoic acid + NADH + H+ (R08385, EC 1.2.1.36). Catalysed by retinal dehydrogenase: ALDH1A3, ALDH1A2, ALDH1A1.
* 9-cis-Retinol <=> 9-cis-Retinal. 9-cis-Retinol + NADP+ <=> 9-cis-Retinal + NADPH + H+ (R08383, EC 1.1.1.-). Catalysed by dehydrogenase/reductase SDR family member 4: 131197820; retinol dehydrogenase 12: 131187510.
* Allopregnanolone <=> 5alpha-Pregnane-3alpha,17alpha-diol-20-one. Allopregnanolone + [Reduced NADPH---hemoprotein reductase] + Oxygen <=> 5alpha-Pregnane-3alpha,17alpha-diol-20-one + [Oxidized NADPH---hemoprotein reductase] + H2O (R13213, EC 1.14.14.19). Catalysed by steroid 17alpha-monooxygenase / 17alpha-hydroxyprogesterone deacetylase: 131200733.
* N-Acetyl-D-galactosamine <=> N-Acetyl-alpha-D-galactosamine 1-phosphate. N-Acetyl-D-galactosamine + ATP <=> N-Acetyl-alpha-D-galactosamine 1-phosphate + ADP (R08967, EC 2.7.1.157). Catalysed by N-acetylgalactosamine kinase: GALK2 (131184799).
* Links Long-chain acyl-CoA and CoA. Long-chain acyl-CoA + H2O <=> Long-chain fatty acid + CoA (R09450, EC 3.1.2.2). Catalysed by acyl-coenzyme A thioesterase 1/2/4: 131187565, 131187566, 131187601; acyl-coenzyme A thioesterase THEM4: 131186505, 131186795; acyl-coenzyme A thioesterase 7: ACOT7; acyl-coenzyme A thioesterase MBLAC2: MBLAC2 (131191644).
* FADH2 <=> FAD. FAD + NADPH + H+ <=> FADH2 + NADP+ (R09520, EC 1.5.1.30). Catalysed by biliverdin reductase / flavin reductase: BLVRB.
* Phosphatidylinositol-3,4,5-trisphosphate <=> 1-Phosphatidyl-1D-myo-inositol 3,4-bisphosphate. Phosphatidylinositol-3,4,5-trisphosphate + H2O <=> 1-Phosphatidyl-1D-myo-inositol 3,4-bisphosphate + Orthophosphate (R09827, EC 3.1.3.36, 3.1.3.86). Catalysed by inositol polyphosphate 5-phosphatase INPP5B/F: INPP5B, OCRL; phosphatidylinositol-3,4,5-trisphosphate 5-phosphatase 1: INPP5D (131201108); phosphatidylinositol-3,4,5-trisphosphate 5-phosphatase 2: INPPL1 (131199461); inositol polyphosphate 5-phosphatase INPP5E: INPP5E; synaptojanin: SYNJ2, SYNJ1.
* Leukotriene C4 <=> Leukotriene D4. Leukotriene C4 + H2O <=> Leukotriene D4 + L-Glutamate (R09875, EC 3.4.19.14). Catalysed by gamma-glutamyltranspeptidase / glutathione hydrolase / leukotriene-C4 hydrolase: GGT5, GGT1.
* 2,3-Epoxymenaquinone <=> Menaquinol. 2,3-Epoxymenaquinone + Gla protein + H2O <=> Menaquinol + Gla protein precursor + CO2 + Oxygen (R09991, EC 4.1.1.90). Catalysed by vitamin K-dependent gamma-carboxylase: GGCX.
* 2,3-Epoxymenaquinone <=> Menaquinone. 2,3-Epoxymenaquinone + Dithiothreitol <=> Menaquinone + Oxidized dithiothreitol + H2O (R09992, EC 1.17.4.4). Catalysed by vitamin-K-epoxide reductase (warfarin-sensitive): VKORC1L1, VKORC1.
* Linamarin <=> Acetone cyanohydrin. Linamarin + H2O <=> Acetone cyanohydrin + beta-D-Glucose (R10040, EC 3.2.1.21). Catalysed by beta-glucosidase: 131204736.
* N-Acetylaspartylglutamylglutamate <=> N-Acetylaspartylglutamate. N-Acetylaspartylglutamylglutamate + H2O <=> N-Acetylaspartylglutamate + L-Glutamate (R10688, EC 3.4.17.21). Catalysed by glutamate carboxypeptidase II (folate hydrolase 1): 131200045.
* N-Acetylaspartylglutamate <=> N-Acetyl-L-aspartate. ATP + N-Acetyl-L-aspartate + L-Glutamate <=> ADP + Orthophosphate + N-Acetylaspartylglutamate (R10678, EC 6.3.2.41). Catalysed by beta-citrylglutamate/N-acetylaspartylglutamate synthase: RIMKLB.
* N-Acetylaspartylglutamate <=> N-Acetyl-L-aspartate. N-Acetylaspartylglutamate + H2O <=> N-Acetyl-L-aspartate + L-Glutamate (R10687, EC 3.4.17.21). Catalysed by glutamate carboxypeptidase II (folate hydrolase 1): 131200045.
* Very-long-chain (3R)-3-hydroxyacyl-CoA <=> Very-long-chain 3-oxoacyl-CoA. Very-long-chain (3R)-3-hydroxyacyl-CoA + NADP+ <=> Very-long-chain 3-oxoacyl-CoA + NADPH + H+ (R10826, EC 1.1.1.330). Catalysed by 17beta-estradiol 17-dehydrogenase / very-long-chain 3-oxoacyl-CoA reductase: HSD17B12.
* Very-long-chain (3R)-3-hydroxyacyl-CoA <=> Very-long-chain trans-2,3-dehydroacyl-CoA. Very-long-chain (3R)-3-hydroxyacyl-CoA <=> Very-long-chain trans-2,3-dehydroacyl-CoA + H2O (R10827, EC 4.2.1.134). Catalysed by very-long-chain (3R)-3-hydroxyacyl-CoA dehydratase: HACD3 (131184537), HACD4 (131189550), HACD1 (131198721), HACD2 (131204225).
* 1-Phosphatidyl-1D-myo-inositol 3,5-bisphosphate <=> 1-Phosphatidyl-1D-myo-inositol 5-phosphate. 1-Phosphatidyl-1D-myo-inositol 3,5-bisphosphate + H2O <=> 1-Phosphatidyl-1D-myo-inositol 5-phosphate + Orthophosphate (R10928, EC 3.1.3.95). Catalysed by myotubularin: MTM1; myotubularin-related protein 1/2: MTMR2 (131199190), MTMR1 (131205049); myotubularin-related protein 3/4: MTMR3 (131185836), MTMR4 (131188890); myotubularin-related protein 6/7/8: MTMR6 (131199659), MTMR7 (131202760), MTMR8 (131205117); myotubularin-related protein 14: MTMR14 (131190323).
* 1-Phosphatidyl-1D-myo-inositol 5-phosphate <=> 1-Phosphatidyl-D-myo-inositol 4,5-bisphosphate. ATP + 1-Phosphatidyl-1D-myo-inositol 5-phosphate <=> ADP + 1-Phosphatidyl-D-myo-inositol 4,5-bisphosphate (R05803, EC 2.7.1.149). Catalysed by 1-phosphatidylinositol-5-phosphate 4-kinase: PIP4K2C (131191406), PIP4K2B (131196675), PIP4K2A (131197290).
* (S)-2-Aminobutanoate <=> 2-Oxobutanoate. (S)-2-Aminobutanoate + 2-Oxoglutarate <=> 2-Oxobutanoate + L-Glutamate (R10991, EC 2.6.1.42). Catalysed by branched-chain amino acid aminotransferase: BCAT2, BCAT1.
* (S)-2-Aminobutanoate <=> 2-Oxobutanoate. L-Alanine + 2-Oxobutanoate <=> Pyruvate + (S)-2-Aminobutanoate (R10992, EC 2.6.1.44). Catalysed by alanine-glyoxylate transaminase / (R)-3-amino-2-methylpropionate-pyruvate transaminase: AGXT2.
* (S)-2-Aminobutanoate <=> gamma-L-Glutamyl-L-2-aminobutyrate. ATP + L-Glutamate + (S)-2-Aminobutanoate <=> ADP + Orthophosphate + gamma-L-Glutamyl-L-2-aminobutyrate (R10993, EC 6.3.2.2). Catalysed by glutamate---cysteine ligase catalytic subunit: GCLC; glutamate---cysteine ligase regulatory subunit: GCLM.
* gamma-L-Glutamyl-L-2-aminobutyrate <=> Ophthalmate. ATP + gamma-L-Glutamyl-L-2-aminobutyrate + Glycine <=> ADP + Orthophosphate + Ophthalmate (R10994, EC 6.3.2.3). Catalysed by glutathione synthase: GSS.
* 1-Phosphatidyl-1D-myo-inositol 3,5-bisphosphate <=> 1-Phosphatidyl-1D-myo-inositol 3-phosphate. 1-Phosphatidyl-1D-myo-inositol 3,5-bisphosphate + H2O <=> 1-Phosphatidyl-1D-myo-inositol 3-phosphate + Orthophosphate (R12124, EC 3.1.3.-). Catalysed by phosphatidylinositol 3,5-bisphosphate 5-phosphatase: FIG4 (131193655).
* Polyprenol <=> Dolichol. Dolichol + NADP+ <=> Polyprenol + NADPH + H+ (R12299, EC 1.3.1.94). Catalysed by 3-oxo-5-alpha-steroid 4-dehydrogenase 3 / polyprenol reductase: SRD5A3.
* Dolichol <=> Dolichyl phosphate. CTP + Dolichol <=> CDP + Dolichyl phosphate (R01018, EC 2.7.1.108). Catalysed by dolichol kinase: DOLK (131186023).
* Dolichal <=> ditrans,polycis-Polyprenal. Dolichal + NADP+ <=> ditrans,polycis-Polyprenal + NADPH + H+ (R13444, EC 1.3.1.94). Catalysed by 3-oxo-5-alpha-steroid 4-dehydrogenase 3 / polyprenol reductase: SRD5A3.
* C22972 <=> C22966 + Hexadecanoic acid. C22972 + H2O <=> C22966 + Hexadecanoic acid (R12687, EC 3.-.-.-). Catalysed by GPI inositol-deacylase: PGAP1.
* C22966 <=> C22967. C22966 + H2O <=> C22967 + Unsaturated fatty acid (R13395, EC 3.1.1.-). Catalysed by post-GPI attachment to proteins factor 3: PGAP3.
* Daidzin <=> Daidzein. Daidzin + H2O <=> Daidzein + beta-D-Glucose (R13051, EC 3.2.1.21). Catalysed by beta-glucosidase: 131204736.
* Sialyl-3-paragloboside <=> IV4GalNAcb-SPG ganglioside. Sialyl-3-paragloboside + UDP-N-acetyl-D-galactosamine <=> IV4GalNAcb-SPG ganglioside + UDP (R13169, EC 2.4.1.165). Catalysed by beta-1,4-N-acetylgalactosaminyltransferase 2: B4GALNT2 (131197496).
* 5alpha-Pregnane-3,20-dione <=> 5alpha-Pregnan-17alpha-ol-3,20-dione. 5alpha-Pregnane-3,20-dione + [Reduced NADPH---hemoprotein reductase] + Oxygen <=> 5alpha-Pregnan-17alpha-ol-3,20-dione + [Oxidized NADPH---hemoprotein reductase] + H2O (R13212, EC 1.14.14.19). Catalysed by steroid 17alpha-monooxygenase / 17alpha-hydroxyprogesterone deacetylase: 131200733.
* (GlcN)1 (Man)3 (EtN)2 (P)2 (protein)1 (Ino-P)1 <=> (GalNAc)1 (GlcN)1 (Man)3 (EtN)2 (P)2 (protein)1 (Ino-P)1. UDP-N-acetyl-D-galactosamine + G13046 <=> UDP + G13350 (R13390). Catalysed by post-GPI attachment to proteins factor 4: PGAP4 (131191728).
* (GalNAc)1 (GlcN)1 (Man)3 (EtN)2 (P)2 (protein)1 (Ino-P)1 <=> (Gal)1 (GalNAc)1 (GlcN)1 (Man)3 (EtN)2 (P)2 (protein)1 (Ino-P)1. UDP-D-galactose + G13350 <=> UDP + G13351 (R13391, EC 2.4.1.62). Catalysed by ganglioside galactosyltransferase: 131192785, 131192788, 131192789, 131192792.
* 21-Deoxycortisol <=> 11beta-Hydroxyandrost-4-ene-3,17-dione. 21-Deoxycortisol + [Reduced NADPH---hemoprotein reductase] + Oxygen <=> 11beta-Hydroxyandrost-4-ene-3,17-dione + Acetate + [Oxidized NADPH---hemoprotein reductase] + H2O (R13460, EC 1.14.14.32). Catalysed by steroid 17alpha-monooxygenase / 17alpha-hydroxyprogesterone deacetylase: 131200733.
* Acyl-[acyl-carrier protein] + Malonyl-[acyl-carrier protein] <=> 3-Oxoacyl-[acyl-carrier protein] + CO2 + Acyl-carrier protein (R02768, EC 2.3.1.179). Catalysed by 3-oxoacyl-[acyl-carrier-protein] synthase II: OXSM.

Other genes on the map
* 131184083: cytochrome b-c1 complex subunit Rieske, mitochondrial [K00411; EC 7.1.1.8]
* 131189254: ubiquinol-cytochrome c reductase cytochrome b subunit [K00412]
* 131196369: ubiquinol-cytochrome c reductase cytochrome c1 subunit [K00413]
* 131190136: ubiquinol-cytochrome c reductase core subunit 1 [K00414]
* 131185247: ubiquinol-cytochrome c reductase core subunit 2 [K00415]
* 131194789: ubiquinol-cytochrome c reductase subunit 6 [K00416]
* 131193955: ubiquinol-cytochrome c reductase subunit 7 [K00417]
* 131186627: ubiquinol-cytochrome c reductase subunit 8 [K00418]
* 131185723: ubiquinol-cytochrome c reductase subunit 9 [K00419]
* SCD (131200822): stearoyl-CoA desaturase [K00507; EC 1.14.19.1]
* SCD5 (131203081): stearoyl-CoA desaturase 5 [K00507; EC 1.14.19.1]
* 131199916: galactosylgalactosylxylosylprotein 3-beta-glucuronosyltransferase 1-like isoform X1 [K00735; EC 2.4.1.135]
* B3GAT1 (131203855): galactosylgalactosylxylosylprotein 3-beta-glucuronosyltransferase 1 [K00735; EC 2.4.1.135]
* ST6GAL2 (131200157): beta-galactoside alpha-2,6-sialyltransferase 2 [K00779; EC 2.4.3.1]
* ATP4A (131204521): potassium-transporting ATPase alpha chain 1 isoform X1 [K01542; EC 7.2.2.19]
* ATP4B (131199966): potassium-transporting ATPase subunit beta [K01543; EC 7.2.2.19]
* ATP12A (131203886): potassium-transporting ATPase alpha chain 2 [K01544; EC 7.2.2.19]
* GLCE (131184689): D-glucuronyl C5-epimerase isoform X1 [K01793; EC 5.1.3.17]
* 131187387: F-type H+-transporting ATPase subunit a [K02126]
* ATP5MC2 (131191877): F-type H+-transporting ATPase subunit c [K02128]
* ATP5MC1 (131198707): F-type H+-transporting ATPase subunit c [K02128]
* ATP5MC3 (131201850): F-type H+-transporting ATPase subunit c [K02128]
* ATP5ME (131191560): F-type H+-transporting ATPase subunit e [K02129]
* ATP5MF (131185373): F-type H+-transporting ATPase subunit f [K02130]
* ATP5F1A (131192230): F-type H+-transporting ATPase subunit alpha [K02132]
* ATP5F1B (131192309): ATP synthase subunit beta, mitochondrial [K02133; EC 7.1.2.2]
* ATP5F1D (131188320): F-type H+-transporting ATPase subunit delta [K02134]
* 131184040: F-type H+-transporting ATPase subunit epsilon [K02135]
* ATP5F1E (131194137): F-type H+-transporting ATPase subunit epsilon [K02135]
* ATP5F1C (131202304): F-type H+-transporting ATPase subunit gamma [K02136]
* ATP5PO (131200270): F-type H+-transporting ATPase subunit O [K02137]
* ATP5PD (131191421): F-type H+-transporting ATPase subunit d [K02138]
* ATP5MG (131203842): F-type H+-transporting ATPase subunit g [K02140]
* ATP6V1H (131195522): V-type H+-transporting ATPase subunit H [K02144]
* 131186534: V-type proton ATPase catalytic subunit A-like [K02145; EC 7.1.2.2]
* ATP6V1A (131193454): V-type proton ATPase catalytic subunit A [K02145; EC 7.1.2.2]
* ATP6V0D1 (131184167): V-type H+-transporting ATPase subunit d [K02146]
* ATP6V0D2 (131195397): V-type H+-transporting ATPase subunit d [K02146]
* ATP6V1B1 (131203424): V-type H+-transporting ATPase subunit B [K02147]
* ATP6V1B2 (131203804): V-type H+-transporting ATPase subunit B [K02147]
* ATP6V1C1 (131195586): V-type H+-transporting ATPase subunit C [K02148]
* ATP6V1C2 (131196057): V-type H+-transporting ATPase subunit C [K02148]
* ATP6V1D (131187503): V-type H+-transporting ATPase subunit D [K02149]
* ATP6V1E1 (131201828): V-type H+-transporting ATPase subunit E [K02150]
* ATP6V1F (131202434): V-type H+-transporting ATPase subunit F [K02151]
* ATP6V1G1 (131186278): V-type H+-transporting ATPase subunit G [K02152]
* ATP6V1G2 (131192058): V-type H+-transporting ATPase subunit G [K02152]
* ATP6V1G3 (131196242): V-type H+-transporting ATPase subunit G [K02152]
* ATP6V0E1 (131191813): V-type H+-transporting ATPase subunit e [K02153]
* ATP6V0E2 (131200859): V-type H+-transporting ATPase subunit e [K02153]
* ATP6V0A2 (131185677): V-type H+-transporting ATPase subunit a [K02154]
* ATP6V0A1 (131196701): V-type H+-transporting ATPase subunit a [K02154]
* ATP6V0A4 (131201751): V-type H+-transporting ATPase subunit a [K02154]
* ATP6V0C (131185035): V-type H+-transporting ATPase 16kDa proteolipid subunit [K02155]
* 131189618: cytochrome c oxidase assembly protein subunit 11 [K02258]
* 131193725: cytochrome c oxidase assembly protein subunit 17 [K02260]
* 131187388: cytochrome c oxidase subunit 2 [K02261]
* 131184071: cytochrome c oxidase subunit 4 [K02263]
* 131184883: cytochrome c oxidase subunit 5a [K02264]
* 131204047: cytochrome c oxidase subunit 5b [K02265]
* 131198075: uncharacterized protein LOC131198075 [K02267]
* 131204491: cytochrome c oxidase subunit 6B1 [K02267]
* 131194580: cytochrome c oxidase subunit 6c [K02268]
* 131204966: cytochrome c oxidase subunit 7b [K02271]
* 131191974: cytochrome c oxidase subunit 7c [K02272]
* GNPDA1 (131191085): glucosamine-6-phosphate isomerase 1 [K02564; EC 3.5.99.6]
* GNPDA2 (131202960): glucosamine-6-phosphate isomerase 2 [K02564; EC 3.5.99.6]
* NDST1 (131191151): bifunctional heparan sulfate N-deacetylase/N-sulfotransferase 1 isoform X1 [K02576; EC 3.5.1.-, 2.8.2.8]
* NDST2 (131201046): bifunctional heparan sulfate N-deacetylase/N-sulfotransferase 2 [K02577; EC 3.5.1.-, 2.8.2.8]
* 131203228: bifunctional heparan sulfate N-deacetylase/N-sulfotransferase 3-like [K02578; EC 3.5.1.-, 2.8.2.8]
* 131203178: bifunctional heparan sulfate N-deacetylase/N-sulfotransferase 4 [K02579; EC 3.5.1.-, 2.8.2.8]
* SLC33A1 (131200846): MFS transporter, PAT family, solute carrier family 33 (acetyl-CoA transportor), member 1 [K03372; EC 2.3.1.-]
* ATP6V0B (131194232): V-type H+-transporting ATPase 21kDa proteolipid subunit [K03661]
* ATP6AP1 (131192282): V-type H+-transporting ATPase S1 subunit [K03662]
* 131202154: V-type H+-transporting ATPase S1 subunit [K03662]
* NDUFS5 (131204759): NADH dehydrogenase (ubiquinone) Fe-S protein 5 [K03938]
* NDUFS6 (131195840): NADH dehydrogenase (ubiquinone) Fe-S protein 6 [K03939]
* NDUFA2 (131194501): NADH dehydrogenase (ubiquinone) 1 alpha subcomplex subunit 2 [K03946]
* NDUFA3 (131197149): NADH dehydrogenase (ubiquinone) 1 alpha subcomplex subunit 3 [K03947]
* COXFA4L2 (131193378): NADH dehydrogenase (ubiquinone) 1 alpha subcomplex subunit 4 [K03948]
* COXFA4 (131198943): NADH dehydrogenase (ubiquinone) 1 alpha subcomplex subunit 4 [K03948]
* NDUFA5 (131201741): NADH dehydrogenase (ubiquinone) 1 alpha subcomplex subunit 5 [K03949]
* NDUFA6 (131202694): NADH dehydrogenase (ubiquinone) 1 alpha subcomplex subunit 6 [K03950]
* NDUFA7 (131188421): NADH dehydrogenase (ubiquinone) 1 alpha subcomplex subunit 7 [K03951]
* NDUFA8 (131186061): NADH dehydrogenase (ubiquinone) 1 alpha subcomplex subunit 8 [K03952]
* NDUFA9 (131201795): NADH dehydrogenase (ubiquinone) 1 alpha subcomplex subunit 9 [K03953]
* NDUFA10 (131203727): NADH dehydrogenase (ubiquinone) 1 alpha subcomplex subunit 10 [K03954]
* NDUFAB1 (131184964): NADH dehydrogenase (ubiquinone) 1 alpha/beta subcomplex 1, acyl-carrier protein [K03955]
* NDUFA11 (131188184): NADH dehydrogenase (ubiquinone) 1 alpha subcomplex subunit 11 [K03956]
* NDUFB1 (131190995): NADH dehydrogenase (ubiquinone) 1 beta subcomplex subunit 1 [K03957]
* NDUFB2 (131201622): NADH dehydrogenase (ubiquinone) 1 beta subcomplex subunit 2 [K03958]
* NDUFB3 (131200563): NADH dehydrogenase (ubiquinone) 1 beta subcomplex subunit 3 [K03959]
* NDUFB4 (131192942): NADH dehydrogenase (ubiquinone) 1 beta subcomplex subunit 4 [K03960]
* NDUFB5 (131201276): NADH dehydrogenase (ubiquinone) 1 beta subcomplex subunit 5 [K03961]
* NDUFB6 (131192889): NADH dehydrogenase (ubiquinone) 1 beta subcomplex subunit 6 [K03962]
* NDUFB7 (131189572): NADH dehydrogenase (ubiquinone) 1 beta subcomplex subunit 7 [K03963]
* NDUFB8 (131200540): NADH dehydrogenase (ubiquinone) 1 beta subcomplex subunit 8 [K03964]
* NDUFB9 (131196232): NADH dehydrogenase (ubiquinone) 1 beta subcomplex subunit 9 [K03965]
* NDUFB10 (131185175): NADH dehydrogenase (ubiquinone) 1 beta subcomplex subunit 10 [K03966]
* NDUFC1 (131202972): NADH dehydrogenase (ubiquinone) 1 subunit C1 [K03967]
* NDUFC2 (131199838): NADH dehydrogenase (ubiquinone) 1 subunit C2 [K03968]
* GPAA1 (131196351): GPI-anchor transamidase subunit GAA1 [K05289]
* PIGK (131194371): GPI-anchor transamidase subunit K [K05290]
* PIGS (131188577): GPI-anchor transamidase subunit S [K05291]
* PIGT (131196194): GPI-anchor transamidase subunit T [K05292]
* PIGU (131194658): GPI-anchor transamidase subunit U [K05293]
* 131197716: cytochrome c [K08738]
* 131201685: cytochrome c iso-1/iso-2 [K08738]
* B4GALNT3 (131201898): beta-1,4-N-acetylgalactosaminyltransferase 3 isoform X1 [K09656; EC 2.4.1.244]
* B4GALNT4 (131184650): N-acetyl-beta-glucosaminyl-glycoprotein 4-beta-N-acetylgalactosaminyltransferase 1 isoform X1 [K09657; EC 2.4.1.244]
* CHST8 (131183982): carbohydrate 4-sulfotransferase 8 [K09672; EC 2.8.2.-]
* CHST9 (131195759): carbohydrate 4-sulfotransferase 9 [K09673; EC 2.8.2.-]
* CHST10 (131199171): carbohydrate 3-sulfotransferase 10 [K09674; EC 2.8.2.-]
* B3GAT2 (131194915): galactosylgalactosylxylosylprotein 3-beta-glucuronosyltransferase 2 [K10157; EC 2.4.1.135]
* 131184355: acyl-CoA (8-3)-desaturase-like [K10224; EC 1.14.19.44]
* 131184372: acyl-CoA (8-3)-desaturase-like [K10224; EC 1.14.19.44]
* 131184402: acyl-CoA (8-3)-desaturase-like isoform X1 [K10224; EC 1.14.19.44]
* 131184417: acyl-CoA (8-3)-desaturase-like isoform X1 [K10224; EC 1.14.19.44]
* 131184426: acyl-CoA (8-3)-desaturase-like [K10224; EC 1.14.19.44]
* 131184433: acyl-CoA (8-3)-desaturase-like [K10224; EC 1.14.19.44]
* 131185706: acyl-CoA (8-3)-desaturase-like [K10224; EC 1.14.19.44]
* 131185771: uncharacterized protein LOC131185771 [K10224; EC 1.14.19.44]
* NDUFB11 (131193637): NADH dehydrogenase (ubiquinone) 1 beta subcomplex subunit 11 [K11351]
* NDUFA12 (131202432): NADH dehydrogenase (ubiquinone) 1 alpha subcomplex subunit 12 [K11352]
* NDUFA13 (131187832): NADH dehydrogenase (ubiquinone) 1 alpha subcomplex subunit 13 [K11353]
* PDHX (131187413): dihydrolipoamide dehydrogenase-binding protein of pyruvate dehydrogenase complex [K13997]
* PFKFB1 (131192110): 6-phosphofructo-2-kinase/fructose-2, 6-bisphosphatase 1 isoform X1 [K19028; EC 2.7.1.105, 3.1.3.46]
* PFKFB4 (131193677): 6-phosphofructo-2-kinase/fructose-2, 6-bisphosphatase 4 isoform X1 [K19030; EC 2.7.1.105, 3.1.3.46]

Modules complete in this genome
* Steroid hormone biosynthesis, cholesterol => pregnenolone => progesterone (M00107)
* C21-Steroid hormone biosynthesis, progesterone => cortisol/cortisone (M00109)
* C19/C18-Steroid hormone biosynthesis, pregnenolone => androstenedione => estrone (M00110)
* Serine biosynthesis, glycerate-3P => serine (M00020)
* GABA (gamma-Aminobutyrate) shunt (M00027)
* Thyroid hormone biosynthesis, tyrosine => triiodothyronine/thyroxine (M00043)
* C10-C20 isoprenoid biosynthesis, non-plant eukaryotes (M00367)
* Methionine degradation (M00035)
* Ubiquinone biosynthesis, eukaryotes, 4-hydroxybenzoate + polyprenyl-PP => ubiquinone (M00128)
* Pyrimidine degradation, uracil => beta-alanine, thymine => 3-aminoisobutanoate (M00046)
* De novo purine biosynthesis, PRPP + glutamine => IMP (M00048)
* Adenine ribonucleotide biosynthesis, IMP => ADP,ATP (M00049)
* Guanine ribonucleotide biosynthesis, IMP => GDP,GTP (M00050)
* Pyrimidine ribonucleotide biosynthesis, UMP => UDP/UTP,CDP/CTP (M00052)
* Inositol phosphate metabolism, PI=> PIP2 => Ins(1,4,5)P3 => Ins(1,3,4,5)P4 (M00130)
* Inositol phosphate metabolism, Ins(1,3,4,5)P4 => Ins(1,3,4)P3 => myo-inositol (M00131)
* Inositol phosphate metabolism, Ins(1,3,4)P3 => phytate (M00132)
* Polyamine biosynthesis, arginine => ornithine => putrescine (M00134)
* Lysine degradation, lysine => saccharopine => acetoacetyl-CoA (M00032)
* Deoxyribonucleotide biosynthesis, ADP/GDP/CDP/UDP => dATP/dGTP/dCTP/dUTP (M00053)
* Methionine salvage pathway (M00034)
* Leucine degradation, leucine => acetoacetate + acetyl-CoA (M00036)
* beta-Oxidation, acyl-CoA synthesis (M00086)
* GABA biosynthesis, eukaryotes, putrescine => GABA (M00135)
* Lactosylceramide biosynthesis (M00066)
* C1-unit interconversion, eukaryotes (M00141)
* Glycosaminoglycan biosynthesis, linkage tetrasaccharide (M00057)
* Glycosaminoglycan biosynthesis, chondroitin sulfate backbone (M00058)
* Glycosaminoglycan biosynthesis, heparan sulfate backbone (M00059)
* Cysteine biosynthesis, homocysteine + serine => cysteine (M00338)
* Melatonin biosynthesis, animals, tryptophan => serotonin => melatonin (M00037)
* Tryptophan metabolism, tryptophan => kynurenine => 2-aminomuconate (M00038)
* Catecholamine biosynthesis, tyrosine => dopamine => noradrenaline => adrenaline (M00042)
* Tyrosine degradation, tyrosine => homogentisate (M00044)
* Histidine degradation, histidine => N-formiminoglutamate => glutamate (M00045)
* Creatine pathway (M00047)
* NADH dehydrogenase (ubiquinone) 1 beta subcomplex (M00147)
* Succinate dehydrogenase (ubiquinone) (M00148)
* Citrate cycle, first carbon oxidation, oxaloacetate => 2-oxoglutarate (M00010)
* Citrate cycle, second carbon oxidation, 2-oxoglutarate => oxaloacetate (M00011)
* Glycolysis, core module involving three-carbon compounds (M00002)
* Gluconeogenesis, oxaloacetate => fructose-6P (M00003)
* PRPP biosynthesis, ribose-5P => PRPP (M00005)
* Pentose phosphate pathway, oxidative phase, glucose-6P => ribulose-5P (M00006)
* Glycolysis (Embden-Meyerhof pathway), glucose => pyruvate (M00001)
* Glutathione biosynthesis, glutamate => glutathione (M00118)
* Fatty acid elongation in endoplasmic reticulum (M00415)
* Citrate cycle (TCA cycle, Krebs cycle) (M00009)
* Cholecalciferol biosynthesis (M00103)
* Glucuronate pathway (uronate pathway) (M00014)
* Proline biosynthesis, glutamate => proline (M00015)
* Coenzyme A biosynthesis, pantothenate => CoA (M00120)
* C5 isoprenoid biosynthesis, mevalonate pathway (M00095)
* Acylglycerol degradation (M00098)
* Sphingosine biosynthesis (M00099)
* Sphingosine degradation (M00100)
* Cholesterol biosynthesis, FPP => cholesterol (M00101)
* Propanoyl-CoA metabolism, propanoyl-CoA => succinyl-CoA (M00741)
* Cytochrome bc1 complex respiratory unit (M00151)
* Betaine biosynthesis, choline => betaine (M00555)
* Glycine cleavage system (M00621)
* Galactose degradation, Leloir pathway, galactose => alpha-D-glucose-1P (M00632)
* UDP-Gal biosynthesis, Gal => UDP-Gal (M00554)
* Sulfoglycolipids biosynthesis, ceramide/1-alkyl-2-acylglycerol => sulfatide/seminolipid (M00067)
* Glycosphingolipid biosynthesis, ganglio series, LacCer => GT3 (M00069)
* Glycosphingolipid biosynthesis, lacto-series, LacCer => Lc4Cer (M00070)
* Glycosphingolipid biosynthesis, neolacto-series, LacCer => nLc4Cer (M00071)
* N-glycosylation by oligosaccharyltransferase (M00072)
* N-glycan precursor trimming (M00073)
* N-glycan biosynthesis, complex type (M00075)
* Dermatan sulfate degradation (M00076)
* Chondroitin sulfate degradation (M00077)
* V-type ATPase, eukaryotes (M00160)
* Heparan sulfate degradation (M00078)
* Keratan sulfate degradation (M00079)
* Fatty acid biosynthesis, initiation (M00082)
* Fatty acid biosynthesis, elongation (M00083)
* Pyruvate oxidation, pyruvate => acetyl-CoA (M00307)
* Fatty acid elongation in mitochondria (M00085)
* beta-Oxidation (M00087)
* Triacylglycerol biosynthesis (M00089)
* Phosphatidylcholine (PC) biosynthesis, choline => PC (M00090)
* Phosphatidylcholine (PC) biosynthesis, PE => PC (M00091)
* Phosphatidylethanolamine (PE) biosynthesis, ethanolamine => PE (M00092)
* Ceramide biosynthesis (M00094)
* beta-Oxidation, peroxisome, VLCFA (M00861)
* Fatty acid biosynthesis in mitochondria, animals (M00873)
* Tetrahydrobiopterin biosynthesis, GTP => BH4 (M00842)
* Arginine biosynthesis, ornithine => arginine (M00844)
* Glycogen degradation, glycogen => glucose-6P (M00855)
* Lipoic acid biosynthesis, eukaryotes, octanoyl-ACP => dihydrolipoyl-H (M00882)
* Lipoic acid biosynthesis, animals and bacteria, octanoyl-ACP => dihydrolipoyl-H => dihydrolipoyl-E2 (M00883)
* UDP-GlcNAc biosynthesis, eukaryotes, Fru-6P => UDP-GlcNAc (M00892)
* O-glycan biosynthesis, mannose type (core M3) (M00872)
* beta-Oxidation, peroxisome, tri/dihydroxycholestanoyl-CoA => choloyl/chenodeoxycholoyl-CoA (M00862)
* Pyrimidine deoxyribonucleotide biosynthesis, UDP => dTTP (M00938)
* Proline degradation, proline => glutamate (M00970)
* Proline metabolism (M00972)
* Guanine ribonucleotide degradation, GMP => Urate (M00959)
* CMP-Neu5Ac/Neu5Gc biosynthesis, animals, UDP-GlcNAc => CMP-Neu5Ac => CMP-Neu5Gc (M00955)
* Betaine metabolism, animals, betaine => glycine (M00974)
* Adenine ribonucleotide degradation, AMP => Urate (M00958)
* NAD biosynthesis, tryptophan => quinolinate => NAD (M00912)
* GDP-L-Fuc biosynthesis, GDP-Man => GDP-L-Fuc (M01016)
* C19-Steroid hormone biosynthesis (androgen backdoor pathway), pregnenolone => androsterone => dihydrotestosterone (M00977)
* GPI-anchor remodeling (M00983)
* UDP-GlcNAc biosynthesis, GlcNAc => UDP-GlcNAc (M01003)
* GDP-Man biosynthesis, Man => GDP-Man (M01015)
* GDP-L-Fuc biosynthesis, L-Fuc => GDP-L-Fuc (M01001)
* GDP-Man biosynthesis, Fru-6P => GDP-Man (M01000)
* C19-Steroid hormone biosynthesis, pregnenolone => testosterone => dihydrotestosterone (M00976)

Related pathways
* Glycolysis / Gluconeogenesis; Citrate cycle (TCA cycle); Pentose phosphate pathway; Pentose and glucuronate interconversions; Fructose and mannose metabolism; Galactose metabolism; Ascorbate and aldarate metabolism; Fatty acid biosynthesis; Fatty acid elongation; Fatty acid degradation; Steroid biosynthesis; Primary bile acid biosynthesis; Ubiquinone and other terpenoid-quinone biosynthesis; Steroid hormone biosynthesis; Oxidative phosphorylation; Arginine biosynthesis; Purine metabolism; Caffeine metabolism; Pyrimidine metabolism; Alanine, aspartate and glutamate metabolism; Glycine, serine and threonine metabolism; Cysteine and methionine metabolism; Valine, leucine and isoleucine degradation; Valine, leucine and isoleucine biosynthesis; Lysine degradation; Arginine and proline metabolism; Histidine metabolism; Tyrosine metabolism; Phenylalanine metabolism; Tryptophan metabolism; Phenylalanine, tyrosine and tryptophan biosynthesis; beta-Alanine metabolism; Taurine and hypotaurine metabolism; Phosphonate and phosphinate metabolism; Selenocompound metabolism; D-Amino acid metabolism; Glutathione metabolism; Starch and sucrose metabolism; N-Glycan biosynthesis; Other glycan degradation; Mucin type O-glycan biosynthesis; Various types of N-glycan biosynthesis; Other types of O-glycan biosynthesis; Mannose type O-glycan biosynthesis; Amino sugar and nucleotide sugar metabolism; Neomycin, kanamycin and gentamicin biosynthesis; Glycosaminoglycan degradation; Glycosaminoglycan biosynthesis - chondroitin sulfate / dermatan sulfate; Glycosaminoglycan biosynthesis - keratan sulfate; Glycosaminoglycan biosynthesis - heparan sulfate / heparin; Glycerolipid metabolism; Inositol phosphate metabolism; Glycosylphosphatidylinositol (GPI)-anchor biosynthesis; Glycerophospholipid metabolism; Ether lipid metabolism; Arachidonic acid metabolism; Linoleic acid metabolism; alpha-Linolenic acid metabolism; Sphingolipid metabolism; Glycosphingolipid biosynthesis - lacto and neolacto series; Glycosphingolipid biosynthesis - globo and isoglobo series; Glycosphingolipid biosynthesis - ganglio series; Pyruvate metabolism; Glyoxylate and dicarboxylate metabolism; Propanoate metabolism; Butanoate metabolism; One carbon pool by folate; Thiamine metabolism; Riboflavin metabolism; Vitamin B6 metabolism; Nicotinate and nicotinamide metabolism; Pantothenate and CoA biosynthesis; Biotin metabolism; Lipoic acid metabolism; Folate biosynthesis; Retinol metabolism; Porphyrin metabolism; Terpenoid backbone biosynthesis; Nitrogen metabolism; Sulfur metabolism; Metabolism of xenobiotics by cytochrome P450; Drug metabolism - cytochrome P450; Drug metabolism - other enzymes; Biosynthesis of unsaturated fatty acids
